673.18 (emmamglass/ProbioticsAndWomensHealth): Porphyrin and chlorophyll metabolism
Organism: Grimontia hollisae
31 reactions and 41 genes.
The model file names no subsystems; reactions are grouped by the subsystem or pathway that their identifiers have in BiGG, VMH, KEGG or MetaCyc, so a group may be only a fragment of its pathway.
Gene identifiers with a prefix, such as gho:AL542_09305, appear to be sequence matches in KEGG and can belong to other species.

1. NADH:cob(III)alamine oxidoreductase (rxn00072_c), EC 1.16.1.3
   2 Vitamin B12r + 2 H2O + NAD + H+ <=> 2 Aquacobalamin + NADH  (cytosol)
   Genes: gho:AL542_09305

2. Ferroxidase, Iron Ii:Oxygen Oxidoreductase (rxn31826_c), EC 1.16.3.1
   4 Fe2+ + O2 + 4 H+ <=> 4 fe3 + 2 H2O  (cytosol)
   Genes: gho:AL542_17810 or magq:MGMAQ_2172 or gho:AL542_17805 or gho:AL542_08165

3. ATP:cobinamide Cobeta-adenosyltransferase (rxn05029_c), EC 2.5.1.17
   Cobinamide + ATP <=> Triphosphate + Adenosyl cobinamide  (cytosol)
   Genes: gho:AL542_10395 or gho:AL542_14640

4. ATP:cob(I)yrinic acid-a,c-diamide Cobeta-adenosyltransferase (rxn03535_c), EC 2.5.1.17
   Cob(I)yrinate diamide + ATP <=> Adenosyl cobyrinate diamide + Triphosphate  (cytosol)
   Genes: gho:AL542_10395 or gho:AL542_14640

5. Atp:Cob(I)Alamin Co-Beta-Adenosyltransferase (rxn08194_c), EC 2.5.1.17
   Cbl + ATP <=> Calomide + Triphosphate  (cytosol)
   Genes: gho:AL542_10395 or gho:AL542_14640

6. adenosylcobyric acid synthase (glutamine-hydrolysing) (rxn03540_c), EC 6.3.5.10
   4 H2O + 4 ATP + 4 L-Glutamine + Adenosyl cobyrinate diamide <=> Adenosylcobyric acid + 4 ADP + 4 Phosphate + 4 L-Glutamate + 4 H+  (cytosol)
   Genes: gho:AL542_01690

7. Adenosylcobinamide-Phosphate Synthase (rxn24142_c), EC 6.3.1.10
   (R)-1-Aminopropan-2-yl phosphate + Adenosylcobyric acid + ATP <=> Adenosyl cobinamide phosphate + ADP + Phosphate + H+  (cytosol)
   Genes: thv:ADU37_CDS17790 or gho:AL542_12250

8. adenosylcobyric acid:(R)-1-aminopropan-2-ol ligase (ADP-forming) (rxn05054_c), EC 6.3.1.10
   1-Aminopropan-2-ol + ATP + Adenosylcobyric acid <=> ADP + Phosphate + H+ + Adenosyl cobinamide  (cytosol)
   Genes: thv:ADU37_CDS17790 or gho:AL542_12250

9. CobT (rxn38087_c), EC 2.4.2.21
   Dimethylbenzimidazole + Nicotinate ribonucleotide <=> Niacin + alpha-Ribazole 5'-phosphate + H+  (cytosol)
   Genes: bpl:BURPS1106A_1037 or bpsa:BBU_1201

10. S-Adenosyl-L-Methionine:Cobalt-Precorrin-5B (C1)-Methyltransferase (rxn07587_c), EC 2.1.1.195
   Cobalt-precorrin 5B + S-Adenosyl-L-methionine <=> Cobalt-precorrin 6 + S-Adenosyl-homocysteine + H+  (cytosol)
   Genes: fpa:FPR_29210 or pth:PTH_0951 or fpr:FP2_02770

11. Uroporphyrinogen Methyltransferase (rxn35413_c), EC 2.1.1.107
   UroporphyrinogenIII + 2 S-Adenosyl-L-methionine <=> Precorrin 2 + 2 S-Adenosyl-homocysteine + H+  (cytosol)
   Genes: gho:AL542_10070 or gho:AL542_11520 or bvo:Pan97_18500

12. Precorrin 5 <=> Precorrin 6X (rxn03534_c), EC 2.1.1.152
   Precorrin 5 + H2O + S-Adenosyl-L-methionine <=> Precorrin 6A + S-Adenosyl-homocysteine + Acetate + 2 H+  (cytosol)
   Genes: mbry:B1812_16085

13. S-Adenosyl-L-methionine:uroporphyrin-III C-methyltransferase (rxn02774_c), EC 1.3.1.76
   NAD + Precorrin 2 <=> NADH + 2 H+ + Sirohydrochlorin  (cytosol)
   Genes: gho:AL542_11520

14. Anaerobic Cobalt Chelatase (rxn37661_c), EC 4.99.1.3
   Co2+ + Sirohydrochlorin <=> Cobalt-precorrin 2 + 2 H+  (cytosol)
   Genes: kal:KALB_1452

15. Sirohydrochlorin Ferrochelatase (rxn28987_c), EC 4.99.1.4
   Sirohydrochlorin + Fe2+ <=> Siroheme + 2 H+  (cytosol)
   Genes: gho:AL542_11520

16. Hydrogenobyrinic-Acid-A,C-Diamide:Cobalt Cobalt-Ligase (Adp-Forming) (rxn10476_c), EC 6.6.1.2
   Hydrogenobyrinate diamide + H2O + ATP + Co2+ <=> Cob(II)yrinate diamide + ADP + Phosphate + 5 H+  (cytosol)
   Genes: gho:AL542_01485 or gho:AL542_01480

17. RXN-10642 (rxn35415_c), EC 4.1.1.37
   UroporphyrinogenI + 4 H+ => CoproporphyrinogenI + 4 CO2  (cytosol)
   Genes: gho:AL542_10800

18. (S)-4-Amino-5-oxopentanoate 4,5-aminomutase (rxn38136_c), EC 5.4.3.8
   L-Glutamate1-semialdehyde <=> 5-Aminolevulinate  (cytosol)
   Genes: gho:AL542_12205 or snr:SNOUR_37845

19. 5-Aminolevulinate hydro-lyase(adding 5-aminolevulinate and (rxn28081_c), EC 4.2.1.24
   2 5-Aminolevulinate => 2 H2O + H+ + Porphobilinogen  (cytosol)
   Genes: gho:AL542_10045 or brad:BF49_6537

20. (4-[2-carboxyethyl]-3-[carboxymethyl]pyrrol-2-yl)methyltransferase (hydrolysing) (rxn30743_c), EC 2.5.1.61, 4.3.1.8
   4 Porphobilinogen + H2O => Hydroxymethylbilane + 4 NH3  (cytosol)
   Genes: gho:AL542_10080

21. Hydroxymethylbilane hydro-lyase(cyclizing) (rxn31104_c), EC 4.2.1.75
   Hydroxymethylbilane <=> H2O + UroporphyrinogenIII  (cytosol)
   Genes: gho:AL542_10075 or bvo:Pan97_18500

22. Uroporphyrinogen Iii Decarboxylase (rxn27432_c), EC 4.1.1.37
   4 H+ + UroporphyrinogenIII => 4 CO2 + CoproporphyrinogenIII  (cytosol)
   Genes: gho:AL542_10800

23. Coproporphyrinogen-Iii:S-Adenosyl-L-Methionine Oxidoreductase(Decarboxylating) (rxn32318_c), EC 1.3.98.3, 1.3.99.22
   2 S-Adenosyl-L-methionine + CoproporphyrinogenIII <=> 2 L-Methionine + ProtoporphyrinogenIX + 2 5'-Deoxyadenosine + 2 CO2  (cytosol)
   Genes: leq:BCB68_02415 or gho:AL542_10225 or bhan:CGC63_04135 or sti:Sthe_2394

24. protoporphyrinogen IX:menaquinone oxidoreductase (rxn16331_c), EC 1.3.5.3
   ProtoporphyrinogenIX + 3 mql7 <=> Protoporphyrin + 3 Menaquinol  (cytosol)
   Genes: gho:AL542_09480

25. FCLT (rxn30378_c), EC 4.99.1.1
   Protoporphyrin + Fe2+ <=> Heme + 2 H+  (cytosol)
   Genes: gho:AL542_04575

26. Heme O Biosynthesis (rxn38143_c), EC 2.5.1.-
   H2O + Heme + Farnesyldiphosphate <=> hemeO + PPi + H+  (cytosol)
   Genes: gho:AL542_09095

27. Magnesium-protoporphyrin IX chelatase (rxn38539_c), EC 6.6.1.1
   Mg + H2O + ATP + Protoporphyrin <=> Mg-protoporphyrin IX + ADP + Phosphate + 3 H+  (cytosol)
   Genes: pns:A9D12_01245

28. Protoporphyrinogen Oxidase (Ppox) (rxn31241_c), EC 1.3.3.4
   3 O2 + 2 ProtoporphyrinogenIX <=> 6 H2O + 2 Protoporphyrin  (cytosol)
   Genes: cpaf:C6V80_06760

29. Coproporphyrinogen Iii Oxidase (rxn25989_c), EC 1.3.3.3
   O2 + 2 H+ + CoproporphyrinogenIII => 2 H2O + 2 CO2 + ProtoporphyrinogenIX  (cytosol)
   Genes: gho:AL542_09890

30. 3-vinylbacteriochlorophyllide-a:ferredoxin oxidoreductase (rxn15923_c)
   Chlorophyllide + 2 H+ + Reducedferredoxin <=> 2-deacetyl-2-vinyl bacteriochlorophyllide a + Oxidizedferredoxin  (cytosol)
   Genes: ptp:RCA23_c29620 or rru:Rru_A2980

31. 3-hydroxyethylbacteriochlorophyllide-a:ferredoxin oxidoreductase (rxn15930_c)
   2-devinyl-2-hydroxyethylchlorophyllide a + 2 H+ + Reducedferredoxin <=> 3-Hydroxyethylbacteriochlorophyllide a + Oxidizedferredoxin  (cytosol)
   Genes: ptp:RCA23_c29620 or rru:Rru_A2980

Genes: gho:AL542_09305, gho:AL542_17810, magq:MGMAQ_2172, gho:AL542_17805, gho:AL542_08165, gho:AL542_10395, gho:AL542_14640, leq:BCB68_02415, gho:AL542_10225, bhan:CGC63_04135, sti:Sthe_2394, gho:AL542_10080, gho:AL542_10070, gho:AL542_11520, bvo:Pan97_18500, thv:ADU37_CDS17790, gho:AL542_12250, bpl:BURPS1106A_1037, bpsa:BBU_1201, fpa:FPR_29210, pth:PTH_0951, fpr:FP2_02770, gho:AL542_04575, gho:AL542_10045, brad:BF49_6537, gho:AL542_09480, kal:KALB_1452, pns:A9D12_01245, gho:AL542_01485, gho:AL542_01480, gho:AL542_10800, mbry:B1812_16085, gho:AL542_12205, snr:SNOUR_37845, cpaf:C6V80_06760, ptp:RCA23_c29620, rru:Rru_A2980, gho:AL542_01690, gho:AL542_09890, gho:AL542_10075, gho:AL542_09095